One subsystem of Roseburia_intestinalis_M50/1_SEED_model (LuisSoares/MMinte), a genome-scale metabolic model of Roseburia intestinalis M50/1: 8 reactions and 13 genes.
The model file names no subsystems; reactions are grouped by the subsystem or pathway that their identifiers have in BiGG, VMH, KEGG or MetaCyc, so a group may be only a fragment of its pathway.

reaction | equation | compartment | EC | gene rule | PMID
sn-Glycero-3-phosphocholine glycerophosphohydrolase | H2O + Glycerophosphocholine => H+ + Glycerol-3-phosphate + Choline | cytosol_0 | 3.1.4.2, 3.1.4.46 | fig|657315.3.peg.1244 or RefSeq.657315.3.FP929049.CDS.620022.620852.fwd or fig|657315.3.peg.1662 or RefSeq.657315.3.FP929049.CDS.4027250.4028077.fwd or RefSeq.657315.3.FP929049.CDS.622422.623171.fwd or fig|657315.3.peg.1665 | -
sn-Glycerol-3-phosphate:NADP+ 2-oxidoreductase | NADP + Glycerol-3-phosphate <=> NADPH + H+ + Glycerone-phosphate | cytosol_0 | 1.1.1.94 | fig|657315.3.peg.2215 or fig|657315.3.peg.2215 | -
sn-Glycerol-3-phosphate:NAD+ 2-oxidoreductase | NAD + Glycerol-3-phosphate <=> NADH + H+ + Glycerone-phosphate | cytosol_0 | 1.1.1.8, 1.1.1.94 | fig|657315.3.peg.2215 or fig|657315.3.peg.2215 | -
Acyl-CoA:glycerone-phosphate O-acyltransferase | Glycerone-phosphate + Acyl-CoA <=> CoA + Acylglycerone phosphate | cytosol_0 | 2.3.1.42 | fig|657315.3.peg.3646 or RefSeq.657315.3.FP929049.CDS.2535539.2536471.rev | -
sn-Glycerol-3-phosphate:(acceptor) 2-oxidoreductase | FAD + H+ + Glycerol-3-phosphate <=> Glycerone-phosphate + FADH2 | cytosol_0 | 1.1.5.3, 1.1.99.5 | fig|657315.3.peg.1270 | -
CTP:ethanolamine-phosphate cytidylyltransferase | CTP + Phosphoethanolamine <=> PPi + CDPethanolamine | cytosol_0 | 2.7.7.14 | fig|657315.3.peg.3452 | -
sn-Glycero-3-phosphoethanolamine glycerophosphohydrolase | H2O + Glycerophosphoethanolamine => H+ + Glycerol-3-phosphate + Aminoethanol | cytosol_0 | 3.1.4.2, 3.1.4.46 | fig|657315.3.peg.1244 or RefSeq.657315.3.FP929049.CDS.620022.620852.fwd or fig|657315.3.peg.1662 or RefSeq.657315.3.FP929049.CDS.4027250.4028077.fwd or RefSeq.657315.3.FP929049.CDS.622422.623171.fwd or fig|657315.3.peg.1665 | -
ethanolamine ammonia lyase acetaldehyde forming | Aminoethanol => NH3 + Acetaldehyde | cytosol_0 | 4.3.1.7 | RefSeq.657315.3.FP929049.CDS.3908321.3909772.fwd or fig|657315.3.peg.1128 | -

Genes: RefSeq.657315.3.FP929049.CDS.3908321.3909772.fwd, fig|657315.3.peg.1128, fig|657315.3.peg.2215, fig|657315.3.peg.1244, RefSeq.657315.3.FP929049.CDS.620022.620852.fwd, fig|657315.3.peg.1662, RefSeq.657315.3.FP929049.CDS.4027250.4028077.fwd, RefSeq.657315.3.FP929049.CDS.622422.623171.fwd, fig|657315.3.peg.1665, fig|657315.3.peg.3452, fig|657315.3.peg.3646, RefSeq.657315.3.FP929049.CDS.2535539.2536471.rev, fig|657315.3.peg.1270

Subsystem: Glycerophospholipid metabolism